One subsystem of Path2Models BMID000000141652, a genome-scale metabolic model of Nitrobacter hamburgensis (strain X14 / DSM 10229): 1 reaction and 1 gene.
The model assigns no subsystems; reactions are grouped by the KEGG pathway of their KEGG reaction, so a group may be only a fragment of its pathway. Arrows are two-way because the pipeline did not curate directions.

reaction | equation | compartment | EC | gene rule | PMID
GDPmannose:dolichyl-phosphate O-beta-D-mannosyltransferase | H(+) + GDP-alpha-D-mannose + Dolichyl phosphate <-> Dolichyl phosphate D-mannose + GDP(2-) | intracellular | 2.4.1.83 | Nham_2598 | -

Subsystem: N-Glycan biosynthesis